One subsystem of Stanieria-Cyanosphaera (paromita98/RECONSTRUCTION-OF-GENOME-SCALE-METABOLIC-MODEL), a genome-scale metabolic model of Stanieria cyanosphaera: 6 reactions and 2 genes.

1. fumarate reductase, EC 1.3.5.1
   Fumarate + Menaquinol 8 -> Succinate + Menaquinone 8  (cytosol)
   Genes: NC_019748_1_1570805_1570092 and NC_019748_1_2134632_2136218

2. fumarate reductase complex (i.e. FRD, involved in anaerobic respiration, repressed in aerobic respiration), EC 1.3.5.1
   Succinate + Ubiquinone-8 -> Fumarate + Ubiquinol-8  (cytosol)
   Genes: NC_019748_1_2134632_2136218

3. fumarate reductase, EC 1.3.5.1
   Fumarate + 2-Demethylmenaquinol 8 -> Succinate + 2-Demethylmenaquinone 8  (cytosol)
   Genes: NC_019748_1_1570805_1570092 and NC_019748_1_2134632_2136218

4. Succinic dehydrogenase, EC 1.3.5.1
   Succinate + Ubiquinone-6 -> Fumarate + Ubiquinol-6  (cytosol)
   Genes: NC_019748_1_2134632_2136218

5. succinate dehydrogenase (menaquinol 7:0 proton), EC 1.3.5.1
   Fumarate [cytosol] + mql7 [extracellular space] <-> Succinate [cytosol] + Menaquinone 7 [extracellular space]
   Genes: NC_019748_1_1570805_1570092 and NC_019748_1_2134632_2136218

6. succinate dehydrogenase (methylmenaquinol 7: 0proton), EC 1.3.5.1
   Fumarate [cytosol] + methymenaquinol 7 [extracellular space] -> Succinate [cytosol] + methylmenaquinone 7 [extracellular space]
   Genes: NC_019748_1_1570805_1570092 and NC_019748_1_2134632_2136218

Subsystem: succinate to cytochrome bo oxidase electron transfer